Organism: Helicobacter pylori (strain ATCC 700392 / 26695)
Category: Metabolite Pathway / Metabolic
Propagated by homology from SMP0653510

Description
The metabolism of 1-Acyl-sn-glycero-3-phosphoethanolamine compounds represents a tightly coordinated sequence of biosynthetic and degradative processes that connect lipid metabolism with central carbon pathways such as glycolysis. The pathway typically begins with the formation of glycerol 3-phosphate, generated through the NADPH-dependent reduction of dihydroxyacetone phosphate (DHAP) by glycerol-3-phosphate dehydrogenase, linking the lipid pathway to glycolytic intermediates. This glycerol 3-phosphate then serves as a foundational scaffold for phospholipid biosynthesis. In the first acylation step, glycerol-3-phosphate acyltransferase transfers an acyl group from a corresponding acyl-CoA (such as lauroyl-, myristoyl-, or palmitoyl-CoA) to the sn-1 position, producing a lysophosphatidic acid (LysoPA) species. A second acyl chain, typically unsaturated, is added at the sn-2 position by 1-acylglycerol-3-phosphate O-acyltransferase, forming a fully acylated phosphatidic acid (PA). This PA is then activated by CDP-diglyceride synthetase using cytidine triphosphate (CTP) to yield CDP-diacylglycerol (CDP-DG), a key intermediate in the biosynthesis of phospholipids. Through the action of phosphatidylserine synthase, L-serine is incorporated to form phosphatidylserine (PS), which is subsequently decarboxylated by phosphatidylserine decarboxylase to produce phosphatidylethanolamine (PE). This PE can then undergo N-acylation of its ethanolamine headgroup, catalyzed by phospholipase A1, which transfers an additional acyl group (often saturated) from an acyl-CoA to form 1-Acyl-sn-glycero-3-phosphoethanolamine (N-acyl-PE). At this point, the N-acyl-PE molecule may function as a membrane-associated signaling or structural lipid. However, it can also be routed back into central metabolism. Glycerophosphoryl diester phosphodiesterase hydrolyzes the compound to yield 1-acyl-sn-glycerol 3-phosphate, ethanolamine, and a proton. The liberated ethanolamine is further catabolized by ethanolamine ammonia-lyase, which converts it into acetaldehyde and ammonia. Acetaldehyde is then oxidized by acetaldehyde dehydrogenase in the presence of NAD⁺ and Coenzyme A to form acetyl-CoA, a core metabolic intermediate that feeds directly into the TCA cycle or glycolysis via the acetyl-CoA.

Pathway: 1-Acyl-sn-glycero-3-phosphoglycerol (N-C18:1) metabolism (SMP0678047)